# Ribosome - Gordonia sp. PS3
KEGG pathway gop03010
Organism: Gordonia sp. PS3 (Prokaryotes > Bacteria > Actinomycetota > Gordonia)
Derived from the reference map by orthology, which does not show that the pathway is active here.
Only part of this genome's gene assignments is listed here.
Class: Genetic Information Processing > Translation

Genes:
* rplA (ACE11G_14925): large subunit ribosomal protein L1 [K02863]
* rplJ (ACE11G_14885): large subunit ribosomal protein L10 [K02864]
* rplK (ACE11G_14930): large subunit ribosomal protein L11 [K02867]
* rplM (ACE11G_12745): 50S ribosomal protein L13 [K02871]
* rplN (ACE11G_03825): large subunit ribosomal protein L14 [K02874]
* rplO (ACE11G_03975): large subunit ribosomal protein L15 [K02876]
* rplP (ACE11G_03725): large subunit ribosomal protein L16 [K02878]
* rplQ (ACE11G_04045): large subunit ribosomal protein L17 [K02879]
* rplR (ACE11G_03960): large subunit ribosomal protein L18 [K02881]
* rplT (ACE11G_07640): large subunit ribosomal protein L20 [K02887]
* rplU (ACE11G_10795): large subunit ribosomal protein L21 [K02888]
* rplV (ACE11G_03715): large subunit ribosomal protein L22 [K02890]
* rplW (ACE11G_03700): large subunit ribosomal protein L23 [K02892]
* rplX (ACE11G_03830): large subunit ribosomal protein L24 [K02895]
* rpmA (ACE11G_10790): large subunit ribosomal protein L27 [K02899]
* rpmB (ACE11G_05650): large subunit ribosomal protein L28 [K02902]
* rpmB (ACE11G_15535): large subunit ribosomal protein L28 [K02902]
* rpmC (ACE11G_03730): large subunit ribosomal protein L29 [K02904]
* rplC (ACE11G_03690): large subunit ribosomal protein L3 [K02906]
* rpmD (ACE11G_03970): large subunit ribosomal protein L30 [K02907]
* rpmF (ACE11G_13885): large subunit ribosomal protein L32 [K02911]
* rpmG (ACE11G_14955): large subunit ribosomal protein L33 [K02913]
* rpmG (ACE11G_15530): large subunit ribosomal protein L33 [K02913]
* rpmH (ACE11G_00010): large subunit ribosomal protein L34 [K02914]
* rpmI (ACE11G_07635): large subunit ribosomal protein L35 [K02916]
* rpmJ (ACE11G_04020): large subunit ribosomal protein L36 [K02919]
* rplE (ACE11G_03835): large subunit ribosomal protein L5 [K02931]
* rplL (ACE11G_14880): large subunit ribosomal protein L7/L12 [K02935]
* rplI (ACE11G_00360): large subunit ribosomal protein L9 [K02939]
* rpsA (ACE11G_07445): small subunit ribosomal protein S1 [K02945]
* rpsK (ACE11G_04030): small subunit ribosomal protein S11 [K02948]
* rpsL (ACE11G_14465): small subunit ribosomal protein S12 [K02950]
* rpsM (ACE11G_04025): small subunit ribosomal protein S13 [K02952]
* rpsO (ACE11G_10305): small subunit ribosomal protein S15 [K02956]
* rpsP (ACE11G_10640): small subunit ribosomal protein S16 [K02959]
* rpsQ (ACE11G_03735): small subunit ribosomal protein S17 [K02961]
* rpsR (ACE11G_00355): small subunit ribosomal protein S18 [K02963]
* rpsR (ACE11G_15520): small subunit ribosomal protein S18 [K02963]
* rpsS (ACE11G_03710): small subunit ribosomal protein S19 [K02965]
* rpsB (ACE11G_10555): small subunit ribosomal protein S2 [K02967]
* rpsC (ACE11G_03720): small subunit ribosomal protein S3 [K02982]
* rpsD (ACE11G_04035): small subunit ribosomal protein S4 [K02986]
* rpsE (ACE11G_03965): small subunit ribosomal protein S5 [K02988]
* rpsF (ACE11G_00345): small subunit ribosomal protein S6 [K02990]
* rpsG (ACE11G_14460): small subunit ribosomal protein S7 [K02992]
* rpsH (ACE11G_03950): small subunit ribosomal protein S8 [K02994]
* rpsI (ACE11G_12740): small subunit ribosomal protein S9 [K02996]
